One subsystem of AGORA2 Salmonella enterica subsp enterica serovar Agona str 02 O 05, a genome-scale metabolic model of Salmonella enterica subsp enterica serovar Agona str 02 O 05, version 2.01: 30 reactions and 53 genes.

- 5-Dehydro-D-gluconate + H+ + NADPH <-> D-gluconate + NADP+ in the cytosol. 5-dehydro-D-gluconate reductase (EC 1.1.1.69), encoded by (SA02_RS23390 or SA02_RS22680) or (WP_000125688.1 or WP_000998688.1).
- Gluconolactone + H2O <-> D-gluconate + H+ in the cytosol. D-Glucono-1,5-lactone lactonohydrolase (EC 3.1.1.17), encoded by WP_000210991.1.
- D-gluconate -> 2-Dehydro-3-deoxy-D-gluconate + H2O in the cytosol. Gluconate dehydratase (EC 4.2.1.39), encoded by SA02_RS25365 or WP_001273722.1.
- ATP + D-gluconate -> 6-Phospho-D-gluconate + ADP + H+ in the cytosol. gluconokinase (EC 2.7.1.12), encoded by (WP_000108340.1 or SA02_RS08180 or SA02_RS22690) or (SA02_RS08180 or WP_000108340.1 or SA02_RS22690).
- 6-Phospho-D-gluconate -> 2-Dehydro-3-deoxy-D-gluconate 6-phosphate + H2O in the cytosol. 6-phosphogluconate dehydratase (EC 4.2.1.12), encoded by 1265665.3.780_2.peg.
- 2-Dehydro-3-deoxy-D-gluconate 6-phosphate -> Glyceraldehyde 3-phosphate + Pyruvate in the cytosol. 2-dehydro-3-deoxy-phosphogluconate aldolase (EC 4.1.2.14), no gene assigned.
- Glyceraldehyde 3-phosphate + Sedoheptulose 7-phosphate <-> D-Erythrose 4-phosphate + D-Fructose 6-phosphate in the cytosol. Transaldolase (EC 2.2.1.2), encoded by 1265665.3.2266_41.peg or 1265665.3.4154_41.peg.
- Sedoheptulose 1,7-bisphosphate <-> Dihydroxyacetone phosphate + D-Erythrose 4-phosphate in the cytosol. Sedoheptulose 1,7-bisphosphate D-glyceraldehyde-3-phosphate-lyase (EC 4.1.2.13), encoded by SA02_RS24735 or SA02_RS19690.
- D-Erythrose 4-phosphate + D-xylulose 5-phosphate(2-) <-> D-Fructose 6-phosphate + Glyceraldehyde 3-phosphate in the cytosol. Transketolase (EC 2.2.1.1), encoded by 1265665.3.2267_42.peg or 1265665.3.2509_44.peg or 1265665.3.2510_43.peg or 1265665.3.3744_42.peg.
- H+ + Thiamine diphosphate + D-xylulose 5-phosphate(2-) <-> alpha,beta-Dihydroxyethyl-ThDP + Glyceraldehyde 3-phosphate in the cytosol. D-xylulose-5-phosphate:thiamin diphosphate glycolaldehydetransferase, encoded by WP_006879199.1.
- alpha-D-Ribose 5-phosphate + D-xylulose 5-phosphate(2-) <-> Glyceraldehyde 3-phosphate + Sedoheptulose 7-phosphate in the cytosol. Transketolase (EC 2.2.1.1), encoded by 1265665.3.2267_42.peg or 1265665.3.2509_44.peg or 1265665.3.2510_43.peg or 1265665.3.3744_42.peg.
- ATP + Sedoheptulose 7-phosphate -> ADP + H+ + Sedoheptulose 1,7-bisphosphate in the cytosol. ATPSedoheptulose 7-phosphate 1-phosphotransferase (EC 2.7.1.11), encoded by SA02_RS13135.
- 6-Phospho-D-gluconate + NADP+ -> CO2 + NADPH + D-ribulose 5-phosphate(2-) in the cytosol. Phosphogluconate Dehydrogenase (EC 1.1.1.351, 1.1.1.44), encoded by 1265665.3.2734_18.peg.
- D-ribulose 5-phosphate(2-) <-> D-xylulose 5-phosphate(2-) in the cytosol. Ribulose 5-Phosphate 3-Epimerase (EC 5.1.3.1), encoded by (SA02_RS25780 or SA02_RS13220 or WP_000816286.1) or (WP_001747576.1 or SA02_RS19415).
- alpha-D-Ribose 5-phosphate <-> D-ribulose 5-phosphate(2-) in the cytosol. Ribose-5-Phosphate Isomerase (EC 5.3.1.6), encoded by SA02_RS24710 or WP_000189741.1.
- ATP + 2-deoxy-D-ribose -> 2-deoxy-D-ribose 5-phosphate(2-) + ADP + H+ in the cytosol. Deoxyribokinase (EC 2.7.1.15), encoded by WP_001520529.1 or WP_006879865.1 or SA02_RS25180 or SA02_RS27710 or WP_000844730.1.
- 2-deoxy-D-ribose 5-phosphate(2-) -> Acetaldehyde + Glyceraldehyde 3-phosphate in the cytosol. Deoxyribose-Phosphate Aldolase (EC 4.1.2.4), no gene assigned.
- 2-Deoxy-D-ribose 1-phosphate <-> 2-deoxy-D-ribose 5-phosphate(2-) in the cytosol. 2-Deoxy-D-Ribose 1-Phosphate 1, 5-Phosphomutase Ec:5.4.2.7, encoded by (SA02_RS26240 or WP_000816454.1) or SA02_RS21965.
- D-Glucose 6-phosphate + NADP+ -> 6-phospho-D-glucono-1,5-lactone + H+ + NADPH in the cytosol. glucose 6-phosphate dehydrogenase, encoded by SA02_RS11310 or (WP_000240837.1 or WP_000301711.1).
- 6-phospho-D-glucono-1,5-lactone + H2O -> 6-Phospho-D-gluconate + H+ in the cytosol. 6-Phosphogluconolactonase (EC 3.1.1.31), encoded by 1265665.3.4740_32.peg.
- D-glucose [periplasm] + H2O [periplasm] + Ubiquinone-8 [cytosol] -> D-gluconate [periplasm] + H+ [periplasm] + Ubiquinol-8 [cytosol]. Glucose dehydrogenase (ubiquinone-8 as acceptor), periplasmatic, no gene assigned.
- Sedoheptulose + ATP <-> Sedoheptulose 1-phosphate + ADP + H+ in the cytosol. ATP:Sedoheptulose 1-Phosphotransferase (EC 2.7.1.3), encoded by SA02_RS10855.
- 5-Dehydro-D-gluconate + H+ + NADH <-> L-Idonate + NAD+ in the cytosol. L-idonate 5-dehydrogenase (EC 1.1.1.264), encoded by (WP_000453362.1 or SA02_RS22685 or WP_001131634.1 or SA02_RS23400) or (WP_000453362.1 or SA02_RS23400 or WP_001131634.1 or SA02_RS22685).
- 5-Dehydro-D-gluconate + H+ + NADPH -> L-Idonate + NADP+ in the cytosol. L-indonate 5-dehydrogenase (NADP) (EC 1.1.1.264), encoded by (WP_000453362.1 or WP_001131634.1 or SA02_RS23400 or SA02_RS22685) or (WP_000453362.1 or SA02_RS23400 or WP_001131634.1 or SA02_RS22685).
- alpha-D-Ribose 1-phosphate <-> alpha-D-Ribose 5-phosphate in the cytosol. Phosphopentomutase (EC 5.4.2.-, 5.4.2.2, 5.4.2.7), encoded by (WP_000816454.1 or SA02_RS26240) or SA02_RS21965.
- ATP + alpha-D-Ribose 5-phosphate <-> AMP + H+ + 5-Phospho-alpha-D-ribose 1-diphosphate in the cytosol. Phosphoribosylpyrophosphate Synthetase (EC 2.7.6.1), encoded by SA02_RS12295 or WP_001518537.1.
- ATP + D-ribose -> ADP + H+ + alpha-D-Ribose 5-phosphate in the cytosol. Ribokinase (EC 2.7.1.15), encoded by SA02_RS25180 or WP_006879865.1 or WP_001520529.1 or WP_000844730.1 or SA02_RS27710.
- ATP + D-ribulose -> ADP + H+ + D-ribulose 5-phosphate(2-) in the cytosol. D-Ribulokinase (EC 2.7.1.47), encoded by (WP_000951827.1 or SA02_RS15185) or (WP_001182167.1 or SA02_RS19720).
- ATP + L-Ribulose -> ADP + H+ + L-Ribulose 5-phosphate in the cytosol. L-ribulokinase (L-ribulose) (EC 2.7.1.16), encoded by SA02_RS15185 or WP_000951827.1.
- ATP + D-xylulose -> ADP + H+ + D-xylulose 5-phosphate(2-) in the cytosol. Xylulokinase (EC 2.7.1.17), encoded by SA02_RS08795.

Subsystem: Pentose phosphate pathway